Cationic antimicrobial peptide (CAMP) resistance - Flavobacterium psychrophilum V3-5
KEGG pathway fpv01503
Organism: Flavobacterium psychrophilum V3-5 (Prokaryotes > Bacteria > Bacteroidota > Flavobacterium)
Genes are placed on KEGG's reference pathway by orthology. The organism may not use every step.
Class: Human Diseases > Drug resistance: antimicrobial

Interactions and regulation (reference wiring, genes placed by orthology):
  IA03_04365 [acrA]/IA03_08780 [acrA] binds IA03_04370 [acrB]/IA03_08775 [acrB].
  The complex of IA03_04365 [acrA]/IA03_08780 [acrA] + IA03_04370 [acrB]/IA03_08775 [acrB] binds IA03_02520 [tolC] group (IA03_02520 [tolC], IA03_08785 [tolC], IA03_10430 [tolC], IA03_11920 [tolC]).
  IA03_04585 [lpxA] activates KDO2-lipid A.

Genes:
  IA03_01970: hypothetical protein [K01448; EC 3.5.1.28]
  IA03_03770: N-acetylmuramoyl-L-alanine amidase [K01448; EC 3.5.1.28]
  IA03_09235: peptidylprolyl isomerase [K03767; EC 5.2.1.8]
  IA03_09320: peptidylprolyl isomerase [K03767; EC 5.2.1.8]
  IA03_04365: hemolysin D [K03585]
  IA03_08780: RND transporter [K03585]
  IA03_04370: multidrug transporter AcrB [K18138]
  IA03_08775: multidrug transporter AcrB [K18138]
  IA03_02520: transporter [K12340]
  IA03_08785: transporter [K12340]
  IA03_10430: transporter [K12340]
  IA03_11920: transporter [K12340]
  IA03_04585: acyl-ACP--UDP-N-acetylglucosamine O-acyltransferase [K00677; EC 2.3.1.129]
